Glyoxylate and dicarboxylate metabolism in Staphylococcus aureus subsp aureus DSM 20231
Subsystem of AGORA2 Staphylococcus aureus subsp aureus DSM 20231, a genome-scale metabolic model of Staphylococcus aureus subsp aureus DSM 20231, version 2.01. It holds 7 reactions and 9 genes.

1. Formate Dehydrogenase (FDH), EC 1.2.1.2
   Formate + NAD+ => CO2 + NADH  (cytosol)
   Genes: AA076_RS11780 or AA076_RS00665 or AA076_RS11625

2. Glycoaldehyde:CO2 ligase (GCALDL), EC 4.1.1.40
   CO2 + glycolaldehyde => H+ + 3-hydroxypyruvate  (cytosol)

3. glu-L[c]:ferredoxin oxidoreductase (transaminating) (GLFRDO), EC 1.4.7.1
   Oxidized ferredoxin + 2 L-glutamate <=> 2-Oxoglutarate + Reduced ferredoxin + L-glutamine  (cytosol)
   Genes: 1241616.3.1827_5.peg

4. Glyoxylate Oxidase (GLXO1)
   glyoxylate + H2O + NAD+ => 2 H+ + NADH + oxalate(2-)  (cytosol)
   Genes: AA076_RS10740 or AA076_RS10045

5. Glycolate dehydrogenase (NAD) (GLYCLTDx), EC 1.1.1.26
   glyoxylate + H+ + NADH => glycolate + NAD+  (cytosol)
   Genes: (AA076_RS04545 or AA076_RS11755) and (AA076_RS04545 or AA076_RS11755)

6. Glycolate Dehydrogenase (NADP) (GLYCLTDy), EC 1.1.1.79
   glyoxylate + H+ + NADPH => glycolate + NADP+  (cytosol)
   Genes: (AA076_RS04545 or AA076_RS11755) and (AA076_RS04545 or AA076_RS11755)

7. Phosphoglycolate Phosphatase (PGLYCP), EC 3.1.3.18
   2-phosphonatoglycolate(3-) + H2O => glycolate + phosphate  (cytosol)
   Genes: AA076_RS11840

Genes: AA076_RS11780, AA076_RS00665, AA076_RS11625, 1241616.3.1827_5.peg, AA076_RS10740, AA076_RS10045, AA076_RS04545, AA076_RS11755, AA076_RS11840